Pathway: Metabolic pathways - Rhizobium etli bv. phaseoli IE4803 (part 9 of 10)
KEGG pathway rep01100
Organism: Rhizobium etli bv. phaseoli IE4803 (Prokaryotes > Bacteria > Alphaproteobacteria > Rhizobium)
Derived from the reference map by orthology, which does not show that the pathway is active here.

Further reactions:
- Urea-1-carboxylate <=> CO2. Urea-1-carboxylate + H2O <=> 2 CO2 + 2 Ammonia (R00005, EC 3.5.1.54). Catalysed by allophanate hydrolase: IE4803_CH03762.
- Urea <=> HCO3-. Urea + 2 H2O <=> HCO3- + 2 Ammonia (R13420, EC 3.5.1.5). Catalysed by urease subunit alpha: ureC (IE4803_CH03539); urease subunit beta: ureB (IE4803_CH03542); urease subunit gamma: ureA (IE4803_CH03544).
- HCO3- <=> CO2. HCO3- + H+ <=> CO2 + H2O (R10092, EC 4.2.1.1). Catalysed by carbonic anhydrase: cynT (IE4803_CH01054), IE4803_CH04488, IE4803_PB00340; carbonic anhydrase: IE4803_CH02832.
- alpha-Maltose 1-phosphate <=> Amylose. alpha-Maltose 1-phosphate + Amylose(n) <=> Orthophosphate + Amylose(n+2) (R09994, EC 2.4.99.16). Catalysed by starch synthase (maltosyl-transferring): glgE (IE4803_PC00284).
- Starch <=> alpha-D-Glucose. Starch + H2O <=> D-Glucose + Starch (R01790, EC 3.2.1.3). Catalysed by glucoamylase: IE4803_PC00492.
- Starch <=> Dextrin. Starch <=> Dextrin + Maltose (R02112, EC 3.2.1.1). Catalysed by maltose alpha-D-glucosyltransferase / alpha-amylase: treS-1 (IE4803_CH02313), treS-2 (IE4803_CH03517), IE4803_PC00283.
- Maltodextrin <=> Maltose. Maltodextrin + H2O <=> Maltose (R11262, EC 3.2.1.1). Catalysed by maltose alpha-D-glucosyltransferase / alpha-amylase: treS-1, treS-2, IE4803_PC00283.
- Maltose <=> D-Glucose. Maltose + H2O <=> 2 D-Glucose (R00028, EC 3.2.1.20). Catalysed by alpha-glucosidase: aglA, IE4803_CH03319.
- Maltose <=> alpha,alpha-Trehalose (R01557, EC 5.4.99.16). Catalysed by maltose alpha-D-glucosyltransferase / alpha-amylase: treS-1, treS-2, IE4803_PC00283.
- Maltose <=> D-Glucose. Amylose + n D-Glucose <=> n Maltose (R05196, EC 2.4.1.25). Catalysed by 4-alpha-glucanotransferase: IE4803_PC00263.
- Tetrahydrobiopterin <=> 4a-Hydroxytetrahydrobiopterin. L-Phenylalanine + Tetrahydrobiopterin + Oxygen <=> L-Tyrosine + 4a-Hydroxytetrahydrobiopterin (R07211, EC 1.14.16.1). Catalysed by phenylalanine-4-hydroxylase: phhA.
- 4a-Hydroxytetrahydrobiopterin <=> Dihydrobiopterin. 4a-Hydroxytetrahydrobiopterin <=> Dihydrobiopterin + H2O (R04734, EC 4.2.1.96). Catalysed by 4a-hydroxytetrahydrobiopterin dehydratase: IE4803_CH04318.
- Tetrahydrobiopterin <=> 7,8-Dihydrobiopterin. Tetrahydrobiopterin + NADP+ <=> 7,8-Dihydrobiopterin + NADPH + H+ (R11765, EC 1.5.1.3). Catalysed by dihydrofolate reductase: folA.
- Naringenin 7-O-beta-D-glucoside <=> Naringin. Naringin + H2O <=> Naringenin 7-O-beta-D-glucoside + beta-L-Rhamnose (R13064, EC 3.2.1.40). Catalysed by alpha-L-rhamnosidase: IE4803_PD00043.
- Naringenin <=> Naringenin 7-O-beta-D-glucoside. Naringenin 7-O-beta-D-glucoside + H2O <=> Naringenin + beta-D-Glucose (R13081, EC 3.2.1.21). Catalysed by beta-glucosidase: bglS-1, bglS-2; beta-glucosidase: IE4803_CH04026.
- Tyramine <=> 4-Hydroxyphenylacetaldehyde. Tyramine + H2O + Oxygen <=> 4-Hydroxyphenylacetaldehyde + Ammonia + Hydrogen peroxide (R02382, EC 1.4.3.4). Catalysed by monoamine oxidase: IE4803_PA00364.
- (S)-4-Hydroxymandelonitrile <=> Dhurrin. Dhurrin + H2O <=> (S)-4-Hydroxymandelonitrile + beta-D-Glucose (R10035, EC 3.2.1.21). Catalysed by beta-glucosidase: bglS-1, bglS-2; beta-glucosidase: IE4803_CH04026.
- Reduced FMN <=> FMN. Reduced FMN + NADP+ <=> FMN + NADPH + H+ (R05706, EC 1.5.1.38). Catalysed by FMN reductase: msuE-1, msuE-2.
- Reduced FMN <=> Dimethylbenzimidazole. Reduced FMN + Oxygen <=> Dimethylbenzimidazole + D-Erythrose 4-phosphate + H2O (R09083, EC 1.13.11.79). Catalysed by 5,6-dimethylbenzimidazole synthase: bluB (IE4803_CH02402).
- 2-Hydroxyhepta-2,4-dienedioate <=> 2,4-Dihydroxyhept-2-enedioate. 2-Hydroxyhepta-2,4-dienedioate + H2O <=> 2,4-Dihydroxyhept-2-enedioate (R06897, EC 4.2.1.-). Catalysed by 2-oxo-hept-3-ene-1,7-dioate hydratase: IE4803_CH01948.
- 2-Oxohept-3-enedioate <=> 2,4-Dihydroxyhept-2-enedioate. 2-Oxohept-3-enedioate + H2O <=> 2,4-Dihydroxyhept-2-enedioate (R04132, EC 4.2.1.-). Catalysed by 2-oxo-hept-3-ene-1,7-dioate hydratase: IE4803_CH01948.
- Formaldehyde <=> Formate. Formaldehyde + NAD+ + H2O <=> Formate + NADH + H+ (R00604, EC 1.2.1.46). Catalysed by glutathione-independent formaldehyde dehydrogenase: fdhA (IE4803_PD00555).
- Formaldehyde <=> S-(Hydroxymethyl)glutathione. Glutathione + Formaldehyde <=> S-(Hydroxymethyl)glutathione (R06982, EC 4.4.1.22). Catalysed by S-(hydroxymethyl)glutathione synthase: gfa (IE4803_PC00392).
- S-(Hydroxymethyl)glutathione <=> S-Formylglutathione. S-(Hydroxymethyl)glutathione + NAD+ <=> S-Formylglutathione + NADH + H+ (R06983, EC 1.1.1.284). Catalysed by S-(hydroxymethyl)glutathione dehydrogenase / alcohol dehydrogenase: adhI-1, adhI-2.
- S-Formylglutathione <=> Formate. S-Formylglutathione + H2O <=> Formate + Glutathione (R00527, EC 3.1.2.12). Catalysed by S-formylglutathione hydrolase: IE4803_PC00393.
- Methylamine <=> N-Methyl-L-glutamate. Methylamine + L-Glutamate <=> Ammonia + N-Methyl-L-glutamate (R01586, EC 2.1.1.21). Catalysed by methylamine---glutamate N-methyltransferase subunit A: glxB (IE4803_PA00373); methylamine---glutamate N-methyltransferase subunit B: glxC (IE4803_PA00372); methylamine---glutamate N-methyltransferase subunit C: glxD (IE4803_PA00371).
- N-Methyl-L-glutamate <=> Formaldehyde. N-Methyl-L-glutamate + Acceptor + H2O <=> L-Glutamate + Formaldehyde + Reduced acceptor (R00609, EC 1.5.99.5). Catalysed by methylglutamate dehydrogenase subunit A: soxB-2 (IE4803_PA00376); methylglutamate dehydrogenase subunit B: soxD-2 (IE4803_PA00377); methylglutamate dehydrogenase subunit C: soxA-2 (IE4803_PA00378); methylglutamate dehydrogenase subunit D: soxG-2 (IE4803_PA00379).
- D-Galacturonate <=> D-Galactaro-1,5-lactone. D-Galacturonate + NAD+ <=> D-Galactaro-1,5-lactone + NADH + H+ (R10841, EC 1.1.1.203). Catalysed by uronate dehydrogenase: IE4803_PC00240.
- Molybdoenzyme molybdenum cofactor <=> Guanylyl molybdenum cofactor. Molybdoenzyme molybdenum cofactor + GTP <=> Guanylyl molybdenum cofactor + Diphosphate (R11581, EC 2.7.7.77). Catalysed by molybdenum cofactor guanylyltransferase: mobA (IE4803_CH02453).
- Dopamine <=> 3,4-Dihydroxyphenylacetaldehyde. Dopamine + H2O + Oxygen <=> 3,4-Dihydroxyphenylacetaldehyde + Ammonia + Hydrogen peroxide (R04300, EC 1.4.3.4). Catalysed by monoamine oxidase: IE4803_PA00364.
- 3-Methoxytyramine <=> 3-Methoxy-4-hydroxyphenylacetaldehyde. 3-Methoxytyramine + H2O + Oxygen <=> 3-Methoxy-4-hydroxyphenylacetaldehyde + Hydrogen peroxide + Ammonia (R04890, EC 1.4.3.4). Catalysed by monoamine oxidase: IE4803_PA00364.
- 5-Oxoproline <=> L-Glutamate. ATP + 5-Oxoproline + 2 H2O <=> ADP + Orthophosphate + L-Glutamate (R00251, EC 3.5.2.9). Catalysed by 5-oxoprolinase (ATP-hydrolysing) subunit A: IE4803_CH03655, IE4803_PD00629; 5-oxoprolinase (ATP-hydrolysing) subunit C: IE4803_PD00630.
- Propanoate <=> Propanoyl-CoA. ATP + Propanoate + CoA <=> AMP + Diphosphate + Propanoyl-CoA (R00925, EC 6.2.1.1, 6.2.1.17). Catalysed by acetyl-CoA synthetase: IE4803_CH04145, acsA-1, acsA-2; propionyl-CoA synthetase: IE4803_CH04501.
- Propanoate <=> Propanoyl-CoA. Acetyl-CoA + Propanoate <=> Acetate + Propanoyl-CoA (R00928, EC 2.8.3.1). Catalysed by propionate CoA-transferase: IE4803_CH01735.
- Propanoate <=> Propanoyl phosphate. ATP + Propanoate <=> ADP + Propanoyl phosphate (R01353, EC 2.7.2.1). Catalysed by acetate kinase: ackA.
- D-Tagatose 6-phosphate <=> D-Fructose 6-phosphate (R11623, EC 5.1.3.40). Catalysed by D-tagatose 6-phosphate 4-epimerase: kbaZ (IE4803_PD00667).
- myo-Inositol 4-phosphate <=> myo-Inositol. myo-Inositol 4-phosphate + H2O <=> myo-Inositol + Orthophosphate (R01186, EC 3.1.3.25). Catalysed by myo-inositol-1(or 4)-monophosphatase: IE4803_CH00852, suhB, IE4803_PD00215, IE4803_PD00480.
- 4-Aminobutyraldehyde <=> 4-Aminobutanoate. 4-Aminobutyraldehyde + NADP+ + H2O <=> 4-Aminobutanoate + NADPH + H+ (R01986, EC 1.2.1.3). Catalysed by aldehyde dehydrogenase (NAD+): IE4803_PC00353, IE4803_PC00600.
- 4-Aminobutyraldehyde <=> 4-Aminobutanoate. 4-Aminobutyraldehyde + NAD+ + H2O <=> 4-Aminobutanoate + NADH + H+ (R02549, EC 1.2.1.19, 1.2.1.3). Catalysed by aldehyde dehydrogenase (NAD+): IE4803_PC00353, IE4803_PC00600; aminobutyraldehyde dehydrogenase: prr.
- Putrescine <=> 4-Aminobutyraldehyde. Putrescine + Pyruvate <=> 4-Aminobutyraldehyde + L-Alanine (R08714, EC 2.6.1.113). Catalysed by putrescine---pyruvate transaminase: IE4803_CH01359.
- L-Noradrenaline <=> 3,4-Dihydroxymandelaldehyde. L-Noradrenaline + H2O + Oxygen <=> 3,4-Dihydroxymandelaldehyde + Ammonia + Hydrogen peroxide (R02532, EC 1.4.3.4). Catalysed by monoamine oxidase: IE4803_PA00364.
- 3,4-Dihydroxymandelaldehyde <=> L-Adrenaline. L-Adrenaline + H2O + Oxygen <=> 3,4-Dihydroxymandelaldehyde + Methylamine + Hydrogen peroxide (R02919, EC 1.4.3.4). Catalysed by monoamine oxidase: IE4803_PA00364.
- L-Metanephrine <=> 3-Methoxy-4-hydroxyphenylglycolaldehyde. L-Metanephrine + H2O + Oxygen <=> 3-Methoxy-4-hydroxyphenylglycolaldehyde + Hydrogen peroxide + Methylamine (R04894, EC 1.4.3.4). Catalysed by monoamine oxidase: IE4803_PA00364.
- 3,4-Dihydroxymandelaldehyde <=> 3,4-Dihydroxyphenylethyleneglycol. 3,4-Dihydroxyphenylethyleneglycol + NAD+ <=> 3,4-Dihydroxymandelaldehyde + NADH + H+ (R04880, EC 1.1.1.1). Catalysed by alcohol dehydrogenase: IE4803_CH01220, adhA; S-(hydroxymethyl)glutathione dehydrogenase / alcohol dehydrogenase: adhI-1, adhI-2; alcohol dehydrogenase, propanol-preferring: IE4803_CH01220, IE4803_PB00059.
- L-Normetanephrine <=> 3-Methoxy-4-hydroxyphenylglycolaldehyde. L-Normetanephrine + H2O + Oxygen <=> 3-Methoxy-4-hydroxyphenylglycolaldehyde + Ammonia + Hydrogen peroxide (R04893, EC 1.4.3.4). Catalysed by monoamine oxidase: IE4803_PA00364.
- Creatinine <=> Creatine. Creatinine + H2O <=> Creatine (R01884, EC 3.5.2.10). Catalysed by creatinine amidohydrolase: IE4803_CH03763, IE4803_CH04005.
- Creatinine <=> N-Methylhydantoin. Creatinine + H2O <=> N-Methylhydantoin + Ammonia (R02922, EC 3.5.4.21). Catalysed by cytosine/creatinine deaminase: IE4803_CH03768, codA.
- L-Glutamate 5-semialdehyde <=> L-Glutamate. L-Glutamate 5-semialdehyde + NAD+ + H2O <=> L-Glutamate + NADH + H+ (R00245, EC 1.2.1.88). Catalysed by RHH-type transcriptional regulator, proline utilization regulon repressor / proline dehydrogenase / delta 1-pyrroline-5-carboxylate dehydrogenase: putA.
- 3'-Phosphoadenylyl sulfate <=> Adenylyl sulfate. 3'-Phosphoadenylyl sulfate + H2O <=> Adenylyl sulfate + Orthophosphate (R00508, EC 3.1.3.7). Catalysed by 3'(2'), 5'-bisphosphate nucleotidase: cysQ (IE4803_CH03561).
- Parapyruvate <=> Pyruvate. Parapyruvate <=> 2 Pyruvate (R00008, EC 4.1.3.17). Catalysed by 4-hydroxy-4-methyl-2-oxoglutarate aldolase: IE4803_PD00621.
- Galactitol <=> D-Tagatose. Galactitol + NAD+ <=> D-Tagatose + NADH + H+ (R02928, EC 1.1.1.16). Catalysed by galactitol 2-dehydrogenase / sorbitol dehydrogenase: polS (IE4803_PD00664).
- D-Tagatose <=> D-Tagatose 6-phosphate. ATP + D-Tagatose <=> ADP + D-Tagatose 6-phosphate (R02927, EC 2.7.1.101). Catalysed by tagatose kinase: IE4803_PD00666.
- D-Galactose <=> D-Galactono-1,4-lactone. D-Galactose + NAD+ <=> D-Galactono-1,4-lactone + NADH + H+ (R01094, EC 1.1.1.48). Catalysed by D-galactose 1-dehydrogenase: IE4803_CH01467; galactose dehydrogenase: IE4803_CH00866.
- D-Galactose <=> D-Galactono-1,4-lactone. D-Galactose + NADP+ <=> D-Galactono-1,4-lactone + NADPH + H+ (R01097, EC 1.1.1.120, 1.1.1.48). Catalysed by D-galactose 1-dehydrogenase: IE4803_CH01467; galactose dehydrogenase: IE4803_CH00866.
- Arabinan <=> L-Arabinose. Arabinan + H2O <=> Arabinan + L-Arabinose (R01762, EC 3.2.1.55). Catalysed by alpha-L-arabinofuranosidase: abfA (IE4803_PA00141).
- Lactose <=> alpha-D-Glucose + D-Galactose. Lactose + H2O <=> alpha-D-Glucose + D-Galactose (R01678, EC 3.2.1.23). Catalysed by beta-galactosidase: lacZ (IE4803_CH04092).
- Raffinose <=> Sucrose. Raffinose + H2O <=> D-Galactose + Sucrose (R01103, EC 3.2.1.22). Catalysed by alpha-galactosidase: melA-1 (IE4803_PA00099), melA-2 (IE4803_PA00104).
- Raffinose <=> Melibiose. Raffinose + H2O <=> Melibiose + D-Fructose (R02410, EC 3.2.1.26). Catalysed by beta-fructofuranosidase: IE4803_PC00039, IE4803_PD00528.
- Melibiose <=> D-Glucose. Melibiose + H2O <=> D-Galactose + D-Glucose (R01101, EC 3.2.1.22). Catalysed by alpha-galactosidase: melA-1, melA-2.
- Stachyose <=> D-Gal alpha 1->6D-Gal alpha 1->6D-Glucose. Stachyose + H2O <=> D-Gal alpha 1->6D-Gal alpha 1->6D-Glucose + D-Fructose (R03635, EC 3.2.1.26). Catalysed by beta-fructofuranosidase: IE4803_PC00039, IE4803_PD00528.
- D-Gal alpha 1->6D-Gal alpha 1->6D-Glucose <=> D-Galactose. D-Gal alpha 1->6D-Gal alpha 1->6D-Glucose + H2O <=> D-Galactose + Melibiose (R05549, EC 3.2.1.22). Catalysed by alpha-galactosidase: melA-1, melA-2.
- Raffinose <=> Stachyose. Stachyose + H2O <=> Raffinose + D-Galactose (R03634, EC 3.2.1.22). Catalysed by alpha-galactosidase: melA-1, melA-2.
- sn-Glycerol 3-phosphate <=> Glycerone phosphate. sn-Glycerol 3-phosphate + NAD+ <=> Glycerone phosphate + NADH + H+ (R00842, EC 1.1.1.94). Catalysed by glycerol-3-phosphate dehydrogenase (NAD(P)+): gpsA (IE4803_CH04287).
- sn-Glycerol 3-phosphate <=> Glycerone phosphate. sn-Glycerol 3-phosphate + NADP+ <=> Glycerone phosphate + NADPH + H+ (R00844, EC 1.1.1.94). Catalysed by glycerol-3-phosphate dehydrogenase (NAD(P)+): gpsA.
- sn-Glycerol 3-phosphate <=> Glycerol. ATP + Glycerol <=> ADP + sn-Glycerol 3-phosphate (R00847, EC 2.7.1.30). Catalysed by glycerol kinase: glpK-1 (IE4803_CH02443), glpK-2 (IE4803_CH03345), glpK-3 (IE4803_PD00335).
- sn-Glycerol 3-phosphate <=> Glycerone phosphate. sn-Glycerol 3-phosphate + FAD <=> Glycerone phosphate + FADH2 (R00848, EC 1.1.5.3). Catalysed by glycerol-3-phosphate dehydrogenase: glpD (IE4803_PD00328), IE4803_PD00408.
- sn-Glycerol 3-phosphate <=> 1-Acyl-sn-glycerol 3-phosphate. Acyl phosphate + sn-Glycerol 3-phosphate <=> 1-Acyl-sn-glycerol 3-phosphate + Orthophosphate (R12241, EC 2.3.1.275). Catalysed by acyl phosphate:glycerol-3-phosphate acyltransferase: plsY-1 (IE4803_CH01643), plsY-2 (IE4803_PD00218).
- 1,2-Diacyl-sn-glycerol <=> Phosphatidate. ATP + 1,2-Diacyl-sn-glycerol <=> ADP + Phosphatidate (R02240, EC 2.7.1.107). Catalysed by diacylglycerol kinase (ATP): dgkA (IE4803_CH02492).
- N-Acetyl-D-glucosamine 6-phosphate <=> D-Glucosamine 6-phosphate. N-Acetyl-D-glucosamine 6-phosphate + H2O <=> D-Glucosamine 6-phosphate + Acetate (R02059, EC 3.5.1.25). Catalysed by N-acetylglucosamine-6-phosphate deacetylase: nagA (IE4803_CH04423).
- Lactosylceramide <=> Globotriaosylceramide. H2O + Globotriaosylceramide <=> D-Galactose + Lactosylceramide (R05961, EC 3.2.1.22). Catalysed by alpha-galactosidase: melA-1, melA-2.
- Globotriaosylceramide <=> Globoside. H2O + Globoside <=> N-Acetyl-D-galactosamine + Globotriaosylceramide (R05963, EC 3.2.1.52). Catalysed by hexosaminidase: IE4803_PA00356.
- GM3 <=> GM2. GM2 + H2O <=> GM3 + N-Acetyl-D-galactosamine (R06004, EC 3.2.1.52). Catalysed by hexosaminidase: IE4803_PA00356.
- 5-Dehydro-4-deoxy-D-glucuronate <=> (4S)-4,6-Dihydroxy-2,5-dioxohexanoate (R04383, EC 5.3.1.17). Catalysed by 4-deoxy-L-threo-5-hexosulose-uronate ketol-isomerase: kduI (IE4803_PA00360).
- 4-Deoxy-L-threo-hex-4-enopyranuronate <=> 5-Dehydro-4-deoxy-D-glucuronate (R13196, EC 4.2.99.25). Catalysed by unsaturated pyranuronate lyase: IE4803_PA00218.
- Phosphatidylethanolamine <=> Phosphatidate. Phosphatidylethanolamine + H2O <=> Ethanolamine + Phosphatidate (R02051, EC 3.1.4.4). Catalysed by phospholipase D1/2: domain-containing.
- CDP-diacylglycerol <=> Phosphatidylglycerophosphate. CDP-diacylglycerol + sn-Glycerol 3-phosphate <=> CMP + Phosphatidylglycerophosphate (R01801, EC 2.7.8.5). Catalysed by CDP-diacylglycerol---glycerol-3-phosphate 3-phosphatidyltransferase: pgsA (IE4803_CH01480).
- Cardiolipin <=> Phosphatidylglycerol. 2 Phosphatidylglycerol <=> Cardiolipin + Glycerol (R07390, EC 2.7.8.-). Catalysed by cardiolipin synthase A/B: cls (IE4803_PA00174).
- D-Glucose 6-phosphate <=> D-Glucose. ATP + D-Glucose <=> ADP + D-Glucose 6-phosphate (R00299, EC 2.7.1.2). Catalysed by glucokinase: glk; glucokinase: IE4803_CH02244.
- D-Glucose 6-phosphate <=> D-Fructose 6-phosphate (R00771, EC 5.3.1.9). Catalysed by glucose-6-phosphate isomerase: pgi.
- D-Glucose 6-phosphate <=> 1D-myo-Inositol 3-phosphate (R07324, EC 5.5.1.4). Catalysed by myo-inositol-1-phosphate synthase: IE4803_CH02870.
- D-Ornithine <=> 5-Amino-2-oxopentanoic acid. D-Ornithine + 2-Oxo acid <=> 5-Amino-2-oxopentanoic acid + D-Amino acid (R02459, EC 2.6.1.21). Catalysed by D-alanine transaminase: dat.
- Lactosylceramide <=> Glucosylceramide. Lactosylceramide + H2O <=> Glucosylceramide + D-Galactose (R03355, EC 3.2.1.23). Catalysed by beta-galactosidase: lacZ.
- Lactosylceramide sulfate <=> Gangliotriaosylceramide-II3 sulfate. Gangliotriaosylceramide-II3 sulfate + H2O <=> Lactosylceramide sulfate + N-Acetyl-D-galactosamine (R12963, EC 3.2.1.52). Catalysed by hexosaminidase: IE4803_PA00356.
- Glutathione <=> Cys-Gly. Glutathione + H2O <=> Cys-Gly + L-Glutamate (R00494, EC 3.4.19.13). Catalysed by gamma-glutamyltranspeptidase / glutathione hydrolase: IE4803_CH02158, ggt (IE4803_CH03908).
- Cys-Gly <=> Glycine + L-Cysteine. Cys-Gly + H2O <=> L-Cysteine + Glycine (R00899, EC 3.4.11.1, 3.4.11.2). Catalysed by leucyl aminopeptidase: IE4803_CH00237, pepA (IE4803_CH01465); aminopeptidase N: pepN (IE4803_CH01340).
- Glutathione <=> (5-L-Glutamyl)-L-amino acid. Glutathione + L-Amino acid <=> Cys-Gly + (5-L-Glutamyl)-L-amino acid (R01262, EC 2.3.2.2). Catalysed by gamma-glutamyltranspeptidase / glutathione hydrolase: IE4803_CH02158, ggt.
- Glutathione <=> R-S-Glutathione. RX + Glutathione <=> Halide + R-S-Glutathione (R03522, EC 2.5.1.18). Catalysed by glutathione S-transferase: IE4803_CH00304, IE4803_CH00333, IE4803_CH00358, IE4803_CH01007, IE4803_CH01112, IE4803_CH01175, IE4803_CH01181, gst (IE4803_CH01227), IE4803_CH01243, gstA-1 (IE4803_CH01319), IE4803_CH01484, IE4803_CH02362, IE4803_CH02472, IE4803_CH04400, IE4803_PA00166, gstA-2 (IE4803_PD00306).
- R-S-Glutathione <=> R-S-Cysteinylglycine. R-S-Glutathione + H2O <=> R-S-Cysteinylglycine + L-Glutamate (R03916, EC 2.3.2.2). Catalysed by gamma-glutamyltranspeptidase / glutathione hydrolase: IE4803_CH02158, ggt.
- R-S-Cysteinylglycine <=> S-Substituted L-cysteine. R-S-Cysteinylglycine + H2O <=> S-Substituted L-cysteine + Glycine (R04951, EC 3.4.11.1, 3.4.11.2). Catalysed by leucyl aminopeptidase: IE4803_CH00237, pepA; aminopeptidase N: pepN.
- Glutathione disulfide <=> Glutathione. 2 Glutathione + NADP+ <=> Glutathione disulfide + NADPH + H+ (R00115, EC 1.8.1.7). Catalysed by glutathione reductase (NADPH): gor (IE4803_CH02418).
- Glutathione <=> 5-Oxoproline + Cys-Gly. Glutathione <=> Cys-Gly + 5-Oxoproline (R11861, EC 4.3.2.7). Catalysed by glutathione-specific gamma-glutamylcyclotransferase: IE4803_CH04180, IE4803_PD00017.
- Glutathione disulfide <=> Glutathione. Hydrogen peroxide + 2 Glutathione <=> Glutathione disulfide + 2 H2O (R00274, EC 1.11.1.9). Catalysed by glutathione peroxidase: IE4803_CH01597.
- Glutathione disulfide <=> Glutathione. 2 Glutathione + ROOH <=> Glutathione disulfide + H2O + ROH (R12578, EC 1.11.1.27). Catalysed by glutaredoxin/glutathione-dependent peroxiredoxin: IE4803_CH00977.
- L-Fucose <=> L-Fucono-1,5-lactone. L-Fucose + NAD+ <=> L-Fucono-1,5-lactone + NADH + H+ (R08926, EC 1.1.1.122). Catalysed by D-threo-aldose 1-dehydrogenase: IE4803_CH00532, IE4803_PC00411.
- Nitroalkane <=> Nitrite. Ethylnitronate + Oxygen + Reduced FMN <=> Acetaldehyde + Nitrite + FMN + H2O (R00025, EC 1.13.12.16). Catalysed by nitronate monooxygenase: IE4803_CH00541.
- Peptide <=> L-Proline. Peptide + H2O <=> L-Proline + Peptide (R00135, EC 3.4.11.5). Catalysed by proline iminopeptidase: pip-1 (IE4803_CH01431), pip-2 (IE4803_CH02226), pip-3 (IE4803_PD00434).
- (R)-Malate <=> Pyruvate. (R)-Malate + NAD+ <=> Pyruvate + CO2 + NADH + H+ (R00215, EC 1.1.1.83). Catalysed by tartrate dehydrogenase/decarboxylase / D-malate dehydrogenase: ttuC-1 (IE4803_PC00354), ttuC-2 (IE4803_PC00564).
- 4-Carboxy-4-hydroxy-2-oxoadipate <=> Oxaloacetate. 4-Carboxy-4-hydroxy-2-oxoadipate <=> Oxaloacetate + Pyruvate (R00350, EC 4.1.3.17). Catalysed by 4-hydroxy-4-methyl-2-oxoglutarate aldolase: IE4803_PD00621.
- 4-Hydroxy-2-oxoglutarate <=> Glyoxylate. 4-Hydroxy-2-oxoglutarate <=> Pyruvate + Glyoxylate (R00470, EC 4.1.3.42). Catalysed by 2-dehydro-3-deoxyphosphogluconate aldolase / (4S)-4-hydroxy-2-oxoglutarate aldolase: eda.
- ITP <=> IMP. ITP + H2O <=> IMP + Diphosphate (R00720, EC 3.6.1.66). Catalysed by XTP/dITP diphosphohydrolase: IE4803_CH00389; nucleoside triphosphate diphosphatase: mazG.
- ITP <=> IDP. ATP + IDP <=> ADP + ITP (R00722, EC 2.7.4.6). Catalysed by nucleoside-diphosphate kinase: ndk.
- Ethanol <=> Acetaldehyde. Ethanol + NADP+ <=> Acetaldehyde + NADPH + H+ (R00746, EC 1.1.1.2). Catalysed by alcohol dehydrogenase (NADP+): adhC (IE4803_CH02891).
- Ethanol <=> Acetaldehyde. Ethanol + NAD+ <=> Acetaldehyde + NADH + H+ (R00754, EC 1.1.1.1). Catalysed by alcohol dehydrogenase: IE4803_CH01220, adhA; S-(hydroxymethyl)glutathione dehydrogenase / alcohol dehydrogenase: adhI-1, adhI-2; alcohol dehydrogenase, propanol-preferring: IE4803_CH01220, IE4803_PB00059.
- Mannitol <=> D-Fructose. Mannitol + NAD+ <=> D-Fructose + NADH + H+ (R00868, EC 1.1.1.67). Catalysed by mannitol 2-dehydrogenase: mtlK (IE4803_CH04065).
- D-Sorbitol <=> D-Fructose. D-Sorbitol + NAD+ <=> D-Fructose + NADH + H+ (R00875, EC 1.1.1.14, 1.1.1.-). Catalysed by L-iditol 2-dehydrogenase: IE4803_PB00502; galactitol 2-dehydrogenase / sorbitol dehydrogenase: polS.
- D-Ribose <=> D-Ribose 5-phosphate. ATP + D-Ribose <=> ADP + D-Ribose 5-phosphate (R01051, EC 2.7.1.15). Catalysed by ribokinase: rbsK-1 (IE4803_CH00438), rbsK-2 (IE4803_CH02051), IE4803_PD00543.
- O-Acetyl-L-homoserine <=> L-Homocysteine. O-Acetyl-L-homoserine + Hydrogen sulfide <=> L-Homocysteine + Acetate (R01287, EC 2.5.1.49). Catalysed by O-acetylhomoserine (thiol)-lyase: IE4803_CH01574.
- Acyl-[acyl-carrier protein] <=> trans-2,3-Dehydroacyl-[acyl-carrier protein]. Acyl-[acyl-carrier protein] + NADP+ <=> trans-2,3-Dehydroacyl-[acyl-carrier protein] + NADPH + H+ (R01404, EC 1.3.1.10). Catalysed by enoyl-[acyl-carrier protein] reductase I: fabI-1, fabI-2.
- 5-Methylcytosine <=> Thymine. 5-Methylcytosine + H2O <=> Thymine + Ammonia (R01411, EC 3.5.4.1). Catalysed by cytosine/creatinine deaminase: IE4803_CH03768, codA.
- 1,4-beta-D-Xylan <=> D-Xylose. D-Xylose + 1,4-beta-D-Xylan <=> 1,4-beta-D-Xylan + H2O (R01433, EC 3.2.1.37). Catalysed by xylan 1,4-beta-xylosidase: xynB (IE4803_CH02501).
- D-Xylonate <=> 2-Dehydro-3-deoxy-D-xylonate. D-Xylonate <=> 2-Dehydro-3-deoxy-D-xylonate + H2O (R02429, EC 4.2.1.82). Catalysed by xylonate dehydratase: ilvD-3 (IE4803_CH03583).
- D-Xylose <=> D-Xylulose (R01432, EC 5.3.1.5). Catalysed by xylose isomerase: IE4803_CH02046, xylA.
- Cob(I)alamin <=> Cobamide coenzyme. ATP + Cob(I)alamin <=> Triphosphate + Cobamide coenzyme (R01492, EC 2.5.1.17). Catalysed by cob(I)alamin adenosyltransferase: IE4803_CH04162; cob(I)alamin adenosyltransferase: cobO.
- Deoxycytidine <=> dCMP. dCMP + H2O <=> Deoxycytidine + Orthophosphate (R01664, EC 3.1.3.5, 3.1.3.89). Catalysed by 5'/3'-nucleotidase: surE; 5'-nucleotidase: IE4803_CH01416; 5'-nucleotidase / UDP-sugar diphosphatase: IE4803_CH03931.
- Pyridoxal <=> Pyridoxine. Pyridoxine + NADP+ <=> Pyridoxal + NADPH + H+ (R01708, EC 1.1.1.65). Catalysed by pyridoxine 4-dehydrogenase: IE4803_CH00485, IE4803_PD00644.
- Pyridoxal <=> Pyridoxamine. Pyridoxamine + H2O + Oxygen <=> Pyridoxal + Ammonia + Hydrogen peroxide (R01710, EC 1.4.3.5). Catalysed by pyridoxamine 5'-phosphate oxidase: pdxH, IE4803_PC00015.
- Pyridoxal <=> Pyridoxine. Pyridoxine + Oxygen <=> Pyridoxal + Hydrogen peroxide (R01711, EC 1.4.3.5). Catalysed by pyridoxamine 5'-phosphate oxidase: pdxH, IE4803_PC00015.
- (R)-S-Lactoylglutathione <=> (R)-Lactate. (R)-S-Lactoylglutathione + H2O <=> Glutathione + (R)-Lactate (R01736, EC 3.1.2.6). Catalysed by hydroxyacylglutathione hydrolase: IE4803_CH03233, gloB (IE4803_CH04186).
- O-Acetyl-L-homoserine <=> L-Homoserine. Acetyl-CoA + L-Homoserine <=> CoA + O-Acetyl-L-homoserine (R01776, EC 2.3.1.31). Catalysed by homoserine O-succinyltransferase/O-acetyltransferase: metA.
- Quinate <=> 3-Dehydroquinate. Quinate + NAD+ <=> 3-Dehydroquinate + NADH + H+ (R01872, EC 1.1.1.24). Catalysed by quinate/shikimate dehydrogenase (NAD+): aroE-2, aroE-3.
- D-Glucosamine <=> D-Glucosamine 6-phosphate. ATP + D-Glucosamine <=> ADP + D-Glucosamine 6-phosphate (R01961, EC 2.7.1.8). Catalysed by glucosamine kinase: IE4803_CH03128.
- O-Acetyl-L-homoserine <=> L-Homocysteine. O-Acetyl-L-homoserine + Thiosulfate + Thioredoxin + H+ <=> L-Homocysteine + Sulfite + Thioredoxin disulfide + Acetate (R02026). Catalysed by O-acetylhomoserine (thiol)-lyase: IE4803_CH01574.
- Imidazole-4-acetaldehyde <=> Imidazole-4-acetate. Imidazole-4-acetaldehyde + NAD+ + H2O <=> Imidazole-4-acetate + NADH + H+ (R04065, EC 1.2.1.3). Catalysed by aldehyde dehydrogenase (NAD+): IE4803_PC00353, IE4803_PC00600.
- N-Methylhistamine <=> Methylimidazole acetaldehyde. N-Methylhistamine + H2O + Oxygen <=> Methylimidazole acetaldehyde + Ammonia + Hydrogen peroxide (R04674, EC 1.4.3.4). Catalysed by monoamine oxidase: IE4803_PA00364.
- Mannitol <=> D-Mannitol 1-phosphate. D-Mannitol 1-phosphate + H2O <=> Mannitol + Orthophosphate (R02167, EC 3.1.3.22). Catalysed by mannitol-1-/sugar-/sorbitol-6-phosphatase: IE4803_CH01544, IE4803_CH01812, IE4803_CH03688.
- Nicotinamide-beta-riboside <=> Nicotinamide. Nicotinamide-beta-riboside + Orthophosphate <=> Nicotinamide + alpha-D-Ribose 1-phosphate (R02294, EC 2.4.2.1). Catalysed by purine-nucleoside phosphorylase: deoD.
- Nicotinamide-beta-riboside <=> Nicotinamide D-ribonucleotide. Nicotinamide D-ribonucleotide + H2O <=> Nicotinamide-beta-riboside + Orthophosphate (R02323, EC 3.1.3.5). Catalysed by 5'/3'-nucleotidase: surE; 5'-nucleotidase / UDP-sugar diphosphatase: IE4803_CH03931.
- Nicotinamide D-ribonucleotide <=> NAD+. NAD+ + H2O <=> AMP + Nicotinamide D-ribonucleotide (R00103, EC 3.6.1.22, 3.6.1.9). Catalysed by NAD+ diphosphatase: IE4803_CH00145; nucleoside triphosphate diphosphatase: mazG.
- Nicotinamide D-ribonucleotide <=> NAD+. ATP + Nicotinamide D-ribonucleotide <=> Diphosphate + NAD+ (R00137, EC 2.7.7.18). Catalysed by nicotinate-nucleotide adenylyltransferase: nadD.
- Nicotinamide D-ribonucleotide <=> Nicotinate D-ribonucleotide. Nicotinamide D-ribonucleotide + H2O <=> Nicotinate D-ribonucleotide + Ammonia (R02322, EC 3.5.1.42). Catalysed by nicotinamide-nucleotide amidase: IE4803_CH02003.
- L-Rhamnose <=> L-Rhamnulose (R02437, EC 5.3.1.14). Catalysed by L-rhamnose isomerase / sugar isomerase: IE4803_PA00242.
- 2,4-Diketo-3-deoxy-L-fuconate <=> (S)-Lactate. 2,4-Diketo-3-deoxy-L-fuconate + H2O <=> (S)-Lactate + Pyruvate (R10691, EC 3.7.1.26). Catalysed by 2,4-didehydro-3-deoxy-L-rhamnonate hydrolase: IE4803_CH00015.
- Deoxycytidine <=> Deoxyuridine. Deoxycytidine + H2O <=> Deoxyuridine + Ammonia (R02485, EC 3.5.4.5). Catalysed by cytidine deaminase: cdd.
- Deoxyuridine <=> dUMP. ATP + Deoxyuridine <=> ADP + dUMP (R02099, EC 2.7.1.21). Catalysed by thymidine kinase: tdk.
- Deoxyuridine <=> dUMP. dUMP + H2O <=> Deoxyuridine + Orthophosphate (R02102, EC 3.1.3.5, 3.1.3.89). Catalysed by 5'/3'-nucleotidase: surE; 5'-nucleotidase: IE4803_CH01416; 5'-nucleotidase / UDP-sugar diphosphatase: IE4803_CH03931.
- Deoxyuridine <=> Uracil. Deoxyuridine + Orthophosphate <=> Uracil + 2-Deoxy-D-ribose 1-phosphate (R02484, EC 2.4.2.4, 2.4.2.1). Catalysed by thymidine phosphorylase: deoA; purine-nucleoside phosphorylase: deoD.
- (R)-Lactaldehyde <=> Methylglyoxal. (R)-Lactaldehyde + NAD+ <=> Methylglyoxal + NADH + H+ (R02527, EC 1.1.1.79). Catalysed by glyoxylate/hydroxypyruvate reductase: ghrA-1, ghrA-2.
- (R)-S-Lactoylglutathione <=> Methylglyoxal. (R)-S-Lactoylglutathione <=> Glutathione + Methylglyoxal (R02530, EC 4.4.1.5). Catalysed by lactoylglutathione lyase: IE4803_CH00518, gloA (IE4803_CH01919), IE4803_CH02985, IE4803_PC00649.
